One subsystem of Gut microbiome atlas model msp_0340, a genome-scale metabolic model of [Clostridium] leptum (metagenomic species pangenome msp_0340): 11 reactions.
The model file names no subsystems; reactions are grouped by the subsystem or pathway that their identifiers have in BiGG, VMH, KEGG or MetaCyc, so a group may be only a fragment of its pathway.

reaction | equation | compartment | EC | gene rule | PMID
butyraldehyde:NAD+ oxidoreductase (CoA-acetylating) | NAD + CoA + Butanal => NADH + H+ + Butyryl-CoA | cytosol | 1.2.1.10, 1.2.1.57 | - | -
Butanoyl-CoA:orthophosphate butanoyltransferase | Phosphate + H+ + Butyryl-CoA <=> CoA + Butanoylphosphate | cytosol | 2.3.1.19 | - | -
ATP:butyrate 1-phosphotransferase | ADP + Butanoylphosphate => ATP + H+ + Butyrate | cytosol | 2.7.2.7 | - | -
Butanoyl-CoA:acetate CoA-transferase | Acetate + Butyryl-CoA => Acetyl-CoA + Butyrate | cytosol | 2.8.3.8 | - | -
acetyl-CoA: 4-hydroxybutanoate CoA transferase | Acetyl-CoA + 4-Hydroxybutanoate <=> Acetate + 4-Hydroxybutyryl-CoA | cytosol | 2.8.3.- | - | -
4-hydroxybutyryl-CoA dehydratase | 4-Hydroxybutyryl-CoA <=> H2O + 3-Butenoyl-CoA | cytosol | 4.2.1.120 | - | -
Vinylacetyl-CoA delta3-delta2-isomerase | 3-Butenoyl-CoA <=> Crotonyl-CoA | cytosol | 5.3.3.3 | - | -
4-Hydroxybutanoate:NAD+ oxidoreductase | NADH + H+ + 4-Oxobutanoate => NAD + 4-Hydroxybutanoate | cytosol | 1.1.1.61 | - | -
Acetoin:NAD+ oxidoreductase | NADH + H+ + DTYL => NAD + ACTN | cytosol | 1.1.1.5, 1.1.1.4 | - | -
rxn02527 | NADH + H+ + Butanal => NAD + n-Butanol | cytosol | 1.1.1.- | - | -
rxn02528 | NADPH + H+ + Butanal <=> NADP + n-Butanol | cytosol | 1.1.1.- | - | -

Subsystem: Butanoate metabolism